# Metabolic pathways - Bacteroides zoogleoformans (part 5 of 5)
KEGG pathway bzg01100
Organism: Bacteroides zoogleoformans (Prokaryotes > Bacteria > Bacteroidota > Bacteroides)
The steps and any description are KEGG's general ones. This genome's genes are matched to them by orthology.

## Further reactions
  beta-D-Glucoside <=> D-Glucose. beta-D-Glucoside + H2O <=> D-Glucose + ROH (R03527, EC 3.2.1.21). Catalysed by beta-glucosidase: C4H11_06930, C4H11_08830.
  L-Arabinose <=> L-Ribulose (R01761, EC 5.3.1.4). Catalysed by L-arabinose isomerase: C4H11_02830.
  (Gal)1 (GlcNAc)3 (LFuc)1 (Man)3 (Asn)1 <=> (Gal)1 (GlcNAc)2 (LFuc)1 (Man)3 (Asn)1. G13057 + H2O <=> N-Acetyl-D-glucosamine + G13058 (R09323, EC 3.2.1.52). Catalysed by hexosaminidase: C4H11_10080.
  Nicotinate D-ribonucleotide <=> Nicotinate D-ribonucleoside. Nicotinate D-ribonucleotide + H2O <=> Nicotinate D-ribonucleoside + Orthophosphate (R03346, EC 3.1.3.5). Catalysed by 5'-nucleotidase: C4H11_05625; 5'/3'-nucleotidase: C4H11_03940.
  Nicotinate D-ribonucleoside <=> Nicotinate. Nicotinate D-ribonucleoside + Orthophosphate <=> Nicotinate + alpha-D-Ribose 1-phosphate + H+ (R02295, EC 2.4.2.1). Catalysed by purine-nucleoside phosphorylase: C4H11_13755.
  NAD+ <=> NADP+. ATP + NAD+ <=> ADP + NADP+ (R00104, EC 2.7.1.23). Catalysed by NAD+ kinase: C4H11_12625.
  NAD+ <=> Nicotinamide. NAD+ + Histone N6-acetyl-L-lysine + H2O <=> Nicotinamide + Histone-L-lysine + O-Acetyl-ADP-ribose + H+ (R10633, EC 2.3.1.286). Catalysed by NAD-dependent protein deacetylase/lipoamidase: C4H11_07610.
  NAD+ <=> Nicotinamide. NAD+ + Protein N6-acetyl-L-lysine + H2O <=> Nicotinamide + Protein lysine + O-Acetyl-ADP-ribose + H+ (R10634, EC 2.3.1.286). Catalysed by NAD-dependent protein deacetylase/lipoamidase: C4H11_07610.
  dGDP <=> dGTP. dGTP + Pyruvate <=> dGDP + Phosphoenolpyruvate (R01858, EC 2.7.1.40). Catalysed by pyruvate kinase: pyk.
  dGDP <=> dGMP. ATP + dGMP <=> ADP + dGDP (R02090, EC 2.7.4.8). Catalysed by guanylate kinase: C4H11_00420.
  dCDP <=> dCMP. ATP + dCMP <=> ADP + dCDP (R01665, EC 2.7.4.25). Catalysed by CMP/dCMP kinase: C4H11_05455.
  1,4-beta-D-Mannan <=> D-Mannose. 1,4-beta-D-Mannan + (n-1) H2O <=> n D-Mannose (R01332, EC 3.2.1.78). Catalysed by mannan endo-1,4-beta-mannosidase: C4H11_10940.
  L-Alanine <=> Pyruvate. L-Alanine + NAD+ + H2O <=> Pyruvate + Ammonia + NADH + H+ (R00396, EC 1.4.1.1). Catalysed by alanine dehydrogenase: ald (C4H11_13600).
  L-Alanine <=> D-Alanine (R00401, EC 5.1.1.1). Catalysed by Alr-MurF fusion protein: C4H11_13035.
  Indole <=> L-Tryptophan. L-Serine + Indole <=> L-Tryptophan + H2O (R00674, EC 4.2.1.20). Catalysed by tryptophan synthase beta chain: C4H11_01795.
  Pyridoxamine phosphate <=> Pyridoxamine. ATP + Pyridoxamine <=> ADP + Pyridoxamine phosphate (R02493, EC 2.7.1.35). Catalysed by pyridoxine kinase: C4H11_00680.
  O-Phospho-L-serine <=> L-Cysteine. O-Phospho-L-serine + Hydrogen sulfide <=> L-Cysteine + Orthophosphate (R07274, EC 2.5.1.47). Catalysed by cysteine synthase: cysK.
  Thymidine <=> dTMP. ATP + Thymidine <=> ADP + dTMP (R01567, EC 2.7.1.21). Catalysed by thymidine kinase: C4H11_06510.
  dTTP <=> dTMP. dTTP + H2O <=> dTMP + Diphosphate (R11323, EC 3.6.1.-). Catalysed by nucleoside triphosphate pyrophosphatase: maf.
  Thymidine <=> dTMP. dTMP + H2O <=> Thymidine + Orthophosphate (R01569, EC 3.1.3.5, 3.1.3.-). Catalysed by 5'-nucleotidase: C4H11_05625; 5'/3'-nucleotidase: C4H11_03940; pyrimidine 5'-nucleotidase: C4H11_06490.
  7,8-Diaminononanoate <=> 8-Amino-7-(carboxyamino)nonanoate. 7,8-Diaminononanoate + CO2 <=> 8-Amino-7-(carboxyamino)nonanoate (R12933, EC 6.3.3.3). Catalysed by dethiobiotin synthetase: C4H11_11400.
  Biotin <=> Biotinyl-5'-AMP. ATP + Biotin <=> Diphosphate + Biotinyl-5'-AMP (R01074, EC 6.3.4.15). Catalysed by BirA family transcriptional regulator, biotin operon repressor / biotin---[acetyl-CoA-carboxylase] ligase: C4H11_10005.
  Biotinyl-5'-AMP <=> Holo-[carboxylase]. Biotinyl-5'-AMP + Apo-[carboxylase] <=> AMP + Holo-[carboxylase] (R05145, EC 6.3.4.15). Catalysed by BirA family transcriptional regulator, biotin operon repressor / biotin---[acetyl-CoA-carboxylase] ligase: C4H11_10005.
  Starch <=> alpha-D-Glucose. Starch + H2O <=> D-Glucose + Starch (R01790, EC 3.2.1.3). Catalysed by glucan 1,4-alpha-glucosidase: C4H11_04675.
  Starch <=> Dextrin. Starch <=> Dextrin + Maltose (R02112, EC 3.2.1.1). Catalysed by alpha-amylase: C4H11_00065; alpha-amylase: C4H11_05685.
  Maltodextrin <=> Maltose. Maltodextrin + H2O <=> Maltose (R11262, EC 3.2.1.1). Catalysed by alpha-amylase: C4H11_00065; alpha-amylase: C4H11_05685.
  Maltose <=> D-Glucose. Maltose + Orthophosphate <=> D-Glucose + beta-D-Glucose 1-phosphate (R01555, EC 2.4.1.8). Catalysed by maltose phosphorylase: C4H11_13435.
  Maltose <=> D-Glucose. Amylose + n D-Glucose <=> n Maltose (R05196, EC 2.4.1.25). Catalysed by 4-alpha-glucanotransferase: C4H11_11540.
  Tetrahydrobiopterin <=> 7,8-Dihydrobiopterin. Tetrahydrobiopterin + NADP+ <=> 7,8-Dihydrobiopterin + NADPH + H+ (R11765, EC 1.5.1.3). Catalysed by dihydrofolate reductase: C4H11_05520.
  Naringenin <=> Naringenin 7-O-beta-D-glucoside. Naringenin 7-O-beta-D-glucoside + H2O <=> Naringenin + beta-D-Glucose (R13081, EC 3.2.1.21). Catalysed by beta-glucosidase: C4H11_06930, C4H11_08830.
  N-Acetylneuraminate <=> N-Acetyl-D-mannosamine. N-Acetylneuraminate <=> N-Acetyl-D-mannosamine + Pyruvate (R01811, EC 4.1.3.3). Catalysed by N-acetylneuraminate lyase: C4H11_08870, C4H11_13195.
  (S)-4-Hydroxymandelonitrile <=> Dhurrin. Dhurrin + H2O <=> (S)-4-Hydroxymandelonitrile + beta-D-Glucose (R10035, EC 3.2.1.21). Catalysed by beta-glucosidase: C4H11_06930, C4H11_08830.
  3-Dehydrosphinganine <=> Oxidized ceramide. 3-Dehydrosphinganine + Acyl-CoA <=> Oxidized ceramide + CoA (R13552, EC 2.3.1.-). Catalysed by bacterial ceramide synthase: C4H11_08080.
  N-Acylsphingosine <=> Glucosylceramide. Glucosylceramide + H2O <=> D-Glucose + N-Acylsphingosine (R01498, EC 3.2.1.45). Catalysed by glucosylceramidase: C4H11_04150.
  Galactosylceramide <=> GM4. Galactosylceramide + N-Acetylneuraminate <=> GM4 + H2O (R04018, EC 3.2.1.18). Catalysed by sialidase-1: C4H11_09345, C4H11_13210.
  (GalNAc)2 (GlcA)1 (S)2 <=> DWA-2. G12336 + H2O <=> DWA-2 + N-Acetylgalactosamine 4-sulfate (R07825, EC 3.2.1.35). Catalysed by hyaluronoglucosaminidase: C4H11_00430.
  Propanoate <=> Propanoyl-CoA. ATP + Propanoate + CoA <=> ADP + Orthophosphate + Propanoyl-CoA (R00920, EC 6.2.1.13). Catalysed by acetate---CoA ligase (ADP-forming): C4H11_07855.
  Propanoate <=> Propanoyl-CoA. ATP + Propanoate + CoA <=> AMP + Diphosphate + Propanoyl-CoA (R00925, EC 6.2.1.1). Catalysed by acetyl-CoA synthetase: C4H11_07905.
  Propanoate <=> Propanoyl phosphate. ATP + Propanoate <=> ADP + Propanoyl phosphate (R01353, EC 2.7.2.1). Catalysed by acetate kinase: C4H11_09455.
  D-Tagatose 6-phosphate <=> D-Tagatose 1,6-bisphosphate. D-Tagatose 6-phosphate + ATP <=> D-Tagatose 1,6-bisphosphate + ADP (R03236, EC 2.7.1.11). Catalysed by 6-phosphofructokinase 1: pfkA; ATP-dependent phosphofructokinase / diphosphate-dependent phosphofructokinase: C4H11_07965.
  D-Tagatose 6-phosphate <=> D-Tagatose 1,6-bisphosphate. CTP + D-Tagatose 6-phosphate <=> CDP + D-Tagatose 1,6-bisphosphate (R03237, EC 2.7.1.11). Catalysed by 6-phosphofructokinase 1: pfkA.
  D-Tagatose 6-phosphate <=> D-Tagatose 1,6-bisphosphate. UTP + D-Tagatose 6-phosphate <=> UDP + D-Tagatose 1,6-bisphosphate (R03238, EC 2.7.1.11). Catalysed by 6-phosphofructokinase 1: pfkA.
  D-Tagatose 6-phosphate <=> D-Tagatose 1,6-bisphosphate. ITP + D-Tagatose 6-phosphate <=> IDP + D-Tagatose 1,6-bisphosphate (R03239, EC 2.7.1.11). Catalysed by 6-phosphofructokinase 1: pfkA.
  myo-Inositol 4-phosphate <=> myo-Inositol. myo-Inositol 4-phosphate + H2O <=> myo-Inositol + Orthophosphate (R01186, EC 3.1.3.25). Catalysed by myo-inositol-1(or 4)-monophosphatase: C4H11_06790.
  Agmatine <=> N-Carbamoylputrescine. Agmatine + H2O <=> N-Carbamoylputrescine + Ammonia (R01416, EC 3.5.3.12). Catalysed by agmatine deiminase: C4H11_00785.
  N-Carbamoylputrescine <=> Putrescine. N-Carbamoylputrescine + H2O <=> Putrescine + CO2 + Ammonia (R01152, EC 3.5.1.53). Catalysed by N-carbamoylputrescine amidase: C4H11_00780.
  Putrescine <=> N-Acetylputrescine. Acetyl-CoA + Putrescine <=> CoA + N-Acetylputrescine (R01154, EC 2.3.1.57). Catalysed by diamine N-acetyltransferase: C4H11_02545.
  Agmatine <=> N1-[(S)-3-amino-3-carboxypropyl]agmatine. N1-[(S)-3-amino-3-carboxypropyl]agmatine + NADP+ + H2O <=> Agmatine + L-Aspartate 4-semialdehyde + NADPH + H+ (R13291, EC 1.5.1.55). Catalysed by carboxyaminopropylagmatine dehydrogenase: C4H11_12310.
  N1-[(S)-3-amino-3-carboxypropyl]agmatine <=> N1-(3-Aminopropyl)agmatine. N1-[(S)-3-amino-3-carboxypropyl]agmatine <=> N1-(3-Aminopropyl)agmatine + CO2 (R13284, EC 4.1.1.127). Catalysed by carboxyaminopropylagmatine decarboxylase: nspC (C4H11_00870).
  Creatinine <=> Creatine. Creatinine + H2O <=> Creatine (R01884, EC 3.5.2.10). Catalysed by creatinine amidohydrolase: C4H11_08880.
  3'-Phosphoadenylyl sulfate <=> Adenylyl sulfate. 3'-Phosphoadenylyl sulfate + H2O <=> Adenylyl sulfate + Orthophosphate (R00508, EC 3.1.3.7). Catalysed by bifunctional oligoribonuclease and PAP phosphatase NrnA: C4H11_10185.
  Galactitol <=> Galactitol 1-phosphate. Galactitol + Protein N(pi)-phospho-L-histidine <=> Galactitol 1-phosphate + Protein histidine (R05570, EC 2.7.1.200). Catalysed by galactitol PTS system EIIC component: C4H11_03895.
  D-Galactose <=> D-Tagatose (R13545, EC 5.3.1.4). Catalysed by L-arabinose isomerase: C4H11_02830.
  UDP-L-arabinose <=> UDP-L-arabinofuranose (R09009, EC 5.4.99.9). Catalysed by UDP-galactopyranose mutase: glf.
  Arabinan <=> L-Arabinose. Arabinan + H2O <=> Arabinan + L-Arabinose (R01762, EC 3.2.1.55). Catalysed by alpha-L-arabinofuranosidase: C4H11_02765, C4H11_02840.
  Lactose <=> alpha-D-Glucose + D-Galactose. Lactose + H2O <=> alpha-D-Glucose + D-Galactose (R01678, EC 3.2.1.23). Catalysed by beta-galactosidase: C4H11_02260, C4H11_04230, C4H11_06415, C4H11_07810, C4H11_07875, C4H11_09385, C4H11_09405.
  Raffinose <=> Sucrose. Raffinose + H2O <=> D-Galactose + Sucrose (R01103, EC 3.2.1.22). Catalysed by alpha-galactosidase: C4H11_03750.
  Melibiose <=> D-Glucose. Melibiose + H2O <=> D-Galactose + D-Glucose (R01101, EC 3.2.1.22). Catalysed by alpha-galactosidase: C4H11_03750.
  D-Gal alpha 1->6D-Gal alpha 1->6D-Glucose <=> D-Galactose. D-Gal alpha 1->6D-Gal alpha 1->6D-Glucose + H2O <=> D-Galactose + Melibiose (R05549, EC 3.2.1.22). Catalysed by alpha-galactosidase: C4H11_03750.
  Raffinose <=> Stachyose. Stachyose + H2O <=> Raffinose + D-Galactose (R03634, EC 3.2.1.22). Catalysed by alpha-galactosidase: C4H11_03750.
  sn-Glycerol 3-phosphate <=> Glycerone phosphate. sn-Glycerol 3-phosphate + NAD+ <=> Glycerone phosphate + NADH + H+ (R00842, EC 1.1.1.94). Catalysed by glycerol-3-phosphate dehydrogenase (NAD(P)+): C4H11_11505.
  sn-Glycerol 3-phosphate <=> Glycerone phosphate. sn-Glycerol 3-phosphate + NADP+ <=> Glycerone phosphate + NADPH + H+ (R00844, EC 1.1.1.94). Catalysed by glycerol-3-phosphate dehydrogenase (NAD(P)+): C4H11_11505.
  Diglucosyldiacylglycerol <=> Glycerophosphoglycoglycerolipid. Phosphatidylglycerol + Diglucosyldiacylglycerol <=> 1,2-Diacyl-sn-glycerol + Glycerophosphoglycoglycerolipid (R05081, EC 2.7.8.20). Catalysed by lipoteichoic acid synthase: C4H11_08735.
  alpha-Kojibiosyldiacylglycerol <=> Glycerophosphoglycoglycerolipid. Phosphatidylglycerol + alpha-Kojibiosyldiacylglycerol <=> 1,2-Diacyl-sn-glycerol + Glycerophosphoglycoglycerolipid (R10849, EC 2.7.8.20). Catalysed by lipoteichoic acid synthase: C4H11_08735.
  N-Acetyl-D-glucosamine 6-phosphate <=> D-Glucosamine 6-phosphate. N-Acetyl-D-glucosamine 6-phosphate + H2O <=> D-Glucosamine 6-phosphate + Acetate (R02059, EC 3.5.1.25). Catalysed by N-acetylglucosamine-6-phosphate deacetylase: nagA (C4H11_10090).
  N-Acetyl-D-glucosamine 6-phosphate <=> N-Acetylmuramic acid 6-phosphate. (R)-Lactate + N-Acetyl-D-glucosamine 6-phosphate <=> N-Acetylmuramic acid 6-phosphate + H2O (R08555, EC 4.2.1.126). Catalysed by N-acetylmuramic acid 6-phosphate etherase: murQ (C4H11_07495).
  Lactosylceramide <=> Globotriaosylceramide. H2O + Globotriaosylceramide <=> D-Galactose + Lactosylceramide (R05961, EC 3.2.1.22). Catalysed by alpha-galactosidase: C4H11_03750.
  Globotriaosylceramide <=> Globoside. H2O + Globoside <=> N-Acetyl-D-galactosamine + Globotriaosylceramide (R05963, EC 3.2.1.52). Catalysed by hexosaminidase: C4H11_04175, C4H11_07805, C4H11_07880, C4H11_11850.
  GM3 <=> GM2. GM2 + H2O <=> GM3 + N-Acetyl-D-galactosamine (R06004, EC 3.2.1.52). Catalysed by hexosaminidase: C4H11_04175, C4H11_07805, C4H11_07880, C4H11_11850.
  5-Dehydro-4-deoxy-D-glucuronate <=> (4S)-4,6-Dihydroxy-2,5-dioxohexanoate (R04383, EC 5.3.1.17). Catalysed by 4-deoxy-L-threo-5-hexosulose-uronate ketol-isomerase: C4H11_03900, C4H11_08055.
  Cardiolipin <=> Phosphatidylglycerol. 2 Phosphatidylglycerol <=> Cardiolipin + Glycerol (R07390, EC 2.7.8.-). Catalysed by cardiolipin synthase A/B: cls (C4H11_04030), cls (C4H11_05545).
  D-Glucose 6-phosphate <=> D-Glucose. ATP + D-Glucose <=> ADP + D-Glucose 6-phosphate (R00299, EC 2.7.1.2). Catalysed by glucokinase: C4H11_13865.
  D-Glucose 6-phosphate <=> D-Fructose 6-phosphate (R00771, EC 5.3.1.9). Catalysed by glucose-6-phosphate isomerase: C4H11_11500.
  D-Glucose 6-phosphate <=> 1D-myo-Inositol 3-phosphate (R07324, EC 5.5.1.4). Catalysed by myo-inositol-1-phosphate synthase: C4H11_01640.
  Lactosylceramide <=> Glucosylceramide. Lactosylceramide + H2O <=> Glucosylceramide + D-Galactose (R03355, EC 3.2.1.23). Catalysed by beta-galactosidase: C4H11_02260, C4H11_04230, C4H11_06415, C4H11_07810, C4H11_07875, C4H11_09385, C4H11_09405.
  Lactosylceramide sulfate <=> Gangliotriaosylceramide-II3 sulfate. Gangliotriaosylceramide-II3 sulfate + H2O <=> Lactosylceramide sulfate + N-Acetyl-D-galactosamine (R12963, EC 3.2.1.52). Catalysed by hexosaminidase: C4H11_04175, C4H11_07805, C4H11_07880, C4H11_11850.
  Cys-Gly <=> Glycine + L-Cysteine. Cys-Gly + H2O <=> L-Cysteine + Glycine (R00899, EC 3.4.13.-). Catalysed by dipeptidase D: C4H11_00640, C4H11_12945.
  R-S-Cysteinylglycine <=> S-Substituted L-cysteine. R-S-Cysteinylglycine + H2O <=> S-Substituted L-cysteine + Glycine (R04951, EC 3.4.13.-). Catalysed by dipeptidase D: C4H11_00640, C4H11_12945.
  4-Hydroxy-2-oxoglutarate <=> Glyoxylate. 4-Hydroxy-2-oxoglutarate <=> Pyruvate + Glyoxylate (R00470, EC 4.1.3.42). Catalysed by 2-dehydro-3-deoxyphosphogluconate aldolase / (4S)-4-hydroxy-2-oxoglutarate aldolase: C4H11_03010.
  L-Asparagine <=> L-Aspartate. ATP + L-Aspartate + Ammonia <=> AMP + Diphosphate + L-Asparagine (R00483, EC 6.3.1.1). Catalysed by aspartate--ammonia ligase: C4H11_10930.
  L-Asparagine <=> L-Aspartate. L-Asparagine + H2O <=> L-Aspartate + Ammonia (R00485, EC 3.5.1.1). Catalysed by L-asparaginase: C4H11_07140.
  L-Asparagine <=> L-Aspartate. ATP + L-Aspartate + L-Glutamine + H2O <=> AMP + Diphosphate + L-Asparagine + L-Glutamate (R00578, EC 6.3.5.4). Catalysed by asparagine synthase (glutamine-hydrolysing): C4H11_03000.
  ITP <=> IMP. ITP + H2O <=> IMP + Diphosphate (R00720, EC 3.6.1.66). Catalysed by XTP/dITP diphosphohydrolase: C4H11_08290.
  Dolichyl phosphate D-mannose <=> GDP-mannose + Dolichyl phosphate. GDP-mannose + Dolichyl phosphate <=> GDP + Dolichyl phosphate D-mannose (R01009, EC 2.4.1.83). Catalysed by dolichol-phosphate mannosyltransferase: C4H11_03490.
  Butanoylphosphate <=> Butanoyl-CoA. Butanoyl-CoA + Orthophosphate <=> CoA + Butanoylphosphate (R01174, EC 2.3.1.19). Catalysed by phosphate butyryltransferase: C4H11_06575.
  O-Acetyl-L-homoserine <=> L-Homocysteine. O-Acetyl-L-homoserine + Hydrogen sulfide <=> L-Homocysteine + Acetate (R01287, EC 2.5.1.49). Catalysed by O-acetylhomoserine (thiol)-lyase: C4H11_00465.
  2-Oxosuccinamate <=> Oxaloacetate. 2-Oxosuccinamate + H2O <=> Oxaloacetate + Ammonia (R00348, EC 3.5.1.3). Catalysed by omega-amidase: C4H11_11065.
  Acyl-[acyl-carrier protein] <=> trans-2,3-Dehydroacyl-[acyl-carrier protein]. Acyl-[acyl-carrier protein] + NADP+ <=> trans-2,3-Dehydroacyl-[acyl-carrier protein] + NADPH + H+ (R01404, EC 1.3.1.10). Catalysed by enoyl-[acyl-carrier protein] reductase I: C4H11_12715.
  1,4-beta-D-Xylan <=> D-Xylose. D-Xylose + 1,4-beta-D-Xylan <=> 1,4-beta-D-Xylan + H2O (R01433, EC 3.2.1.37). Catalysed by xylan 1,4-beta-xylosidase: C4H11_06975.
  D-Xylose <=> D-Xylulose (R01432, EC 5.3.1.5). Catalysed by xylose isomerase: xylA.
  Cob(I)alamin <=> Cobamide coenzyme. ATP + Cob(I)alamin <=> Triphosphate + Cobamide coenzyme (R01492, EC 2.5.1.17). Catalysed by cob(I)alamin adenosyltransferase: C4H11_01765, C4H11_06195.
  Deoxycytidine <=> dCMP. dCMP + H2O <=> Deoxycytidine + Orthophosphate (R01664, EC 3.1.3.5, 3.1.3.-). Catalysed by 5'-nucleotidase: C4H11_05625; 5'/3'-nucleotidase: C4H11_03940; pyrimidine 5'-nucleotidase: C4H11_06490.
  Butanoylphosphate <=> Butanoic acid. ATP + Butanoic acid <=> ADP + Butanoylphosphate (R01688, EC 2.7.2.7). Catalysed by butyrate kinase: buk (C4H11_06570).
  (R)-S-Lactoylglutathione <=> (R)-Lactate. (R)-S-Lactoylglutathione + H2O <=> Glutathione + (R)-Lactate (R01736, EC 3.1.2.6). Catalysed by hydroxyacylglutathione hydrolase: C4H11_02465, C4H11_04480.
  O-Acetyl-L-homoserine <=> L-Homoserine. Acetyl-CoA + L-Homoserine <=> CoA + O-Acetyl-L-homoserine (R01776, EC 2.3.1.31). Catalysed by homoserine O-succinyltransferase/O-acetyltransferase: C4H11_07065.
  O-Acetyl-L-homoserine <=> L-Homocysteine. O-Acetyl-L-homoserine + Thiosulfate + Thioredoxin + H+ <=> L-Homocysteine + Sulfite + Thioredoxin disulfide + Acetate (R02026). Catalysed by O-acetylhomoserine (thiol)-lyase: C4H11_00465.
  Nicotinamide-beta-riboside <=> Nicotinamide. Nicotinamide-beta-riboside + Orthophosphate <=> Nicotinamide + alpha-D-Ribose 1-phosphate (R02294, EC 2.4.2.1). Catalysed by purine-nucleoside phosphorylase: C4H11_13755.
  Nicotinamide-beta-riboside <=> Nicotinamide D-ribonucleotide. Nicotinamide D-ribonucleotide + H2O <=> Nicotinamide-beta-riboside + Orthophosphate (R02323, EC 3.1.3.5). Catalysed by 5'-nucleotidase: C4H11_05625; 5'/3'-nucleotidase: C4H11_03940.
  Nicotinamide D-ribonucleotide <=> NAD+. ATP + Nicotinamide D-ribonucleotide <=> Diphosphate + NAD+ (R00137, EC 2.7.7.18). Catalysed by nicotinate-nucleotide adenylyltransferase: C4H11_00425.
  Nicotinamide D-ribonucleotide <=> Nicotinate D-ribonucleotide. Nicotinamide D-ribonucleotide + H2O <=> Nicotinate D-ribonucleotide + Ammonia (R02322, EC 3.5.1.42). Catalysed by nicotinamide-nucleotide amidase: C4H11_02005.
  Deoxycytidine <=> Deoxyuridine. Deoxycytidine + H2O <=> Deoxyuridine + Ammonia (R02485, EC 3.5.4.5). Catalysed by cytidine deaminase: cdd.
  Deoxyuridine <=> dUMP. ATP + Deoxyuridine <=> ADP + dUMP (R02099, EC 2.7.1.21). Catalysed by thymidine kinase: C4H11_06510.
  Deoxyuridine <=> dUMP. dUMP + H2O <=> Deoxyuridine + Orthophosphate (R02102, EC 3.1.3.5, 3.1.3.-). Catalysed by 5'-nucleotidase: C4H11_05625; 5'/3'-nucleotidase: C4H11_03940; pyrimidine 5'-nucleotidase: C4H11_06490.
  Deoxyuridine <=> Uracil. Deoxyuridine + Orthophosphate <=> Uracil + 2-Deoxy-D-ribose 1-phosphate (R02484, EC 2.4.2.3, 2.4.2.1). Catalysed by uridine phosphorylase: C4H11_03625; purine-nucleoside phosphorylase: C4H11_13755.
  beta-D-Fructose 6-phosphate <=> alpha-D-Glucose 6-phosphate. alpha-D-Glucose 6-phosphate <=> beta-D-Fructose 6-phosphate (R02740, EC 5.3.1.9). Catalysed by glucose-6-phosphate isomerase: C4H11_11500.
  2-Deoxy-D-ribose 5-phosphate <=> D-Glyceraldehyde 3-phosphate. 2-Deoxy-D-ribose 5-phosphate <=> D-Glyceraldehyde 3-phosphate + Acetaldehyde (R01066, EC 4.1.2.4). Catalysed by deoxyribose-phosphate aldolase: deoC (C4H11_08390).
  3-Oxoacyl-[acyl-carrier protein] <=> (3R)-3-Hydroxyacyl-[acyl-carrier protein]. (3R)-3-Hydroxyacyl-[acyl-carrier protein] + NADP+ <=> 3-Oxoacyl-[acyl-carrier protein] + NADPH + H+ (R02767, EC 1.1.1.100). Catalysed by 3-oxoacyl-[acyl-carrier protein] reductase: fabG.
  (3R)-3-Hydroxyacyl-[acyl-carrier protein] <=> trans-2,3-Dehydroacyl-[acyl-carrier protein]. (3R)-3-Hydroxyacyl-[acyl-carrier protein] <=> trans-2,3-Dehydroacyl-[acyl-carrier protein] + H2O (R10208, EC 4.2.1.59). Catalysed by UDP-3-O-[3-hydroxymyristoyl] N-acetylglucosamine deacetylase / 3-hydroxyacyl-[acyl-carrier-protein] dehydratase: C4H11_05375.
  UDP-N-acetylmuramoyl-L-alanine <=> UDP-N-acetylmuramoyl-L-alanyl-D-glutamate. ATP + UDP-N-acetylmuramoyl-L-alanine + D-Glutamate <=> ADP + Orthophosphate + UDP-N-acetylmuramoyl-L-alanyl-D-glutamate (R02783, EC 6.3.2.9). Catalysed by UDP-N-acetylmuramoylalanine--D-glutamate ligase: murD (C4H11_07210).
  UDP-N-acetylmuramoyl-L-alanyl-gamma-D-glutamyl-L-lysine <=> UDPMurNAc(oyl-L-Ala-D-gamma-Glu-L-Lys-D-Ala-D-Ala). ATP + UDP-N-acetylmuramoyl-L-alanyl-gamma-D-glutamyl-L-lysine + D-Alanyl-D-alanine <=> ADP + Orthophosphate + UDPMurNAc(oyl-L-Ala-D-gamma-Glu-L-Lys-D-Ala-D-Ala) (R04573, EC 6.3.2.10). Catalysed by Alr-MurF fusion protein: C4H11_13035; UDP-N-acetylmuramoyl-tripeptide--D-alanyl-D-alanine ligase: C4H11_07325.
  UDPMurNAc(oyl-L-Ala-D-gamma-Glu-L-Lys-D-Ala-D-Ala) <=> MurAc(oyl-L-Ala-D-gamma-Glu-L-Lys-D-Ala-D-Ala)-diphospho-undecaprenol. UDPMurNAc(oyl-L-Ala-D-gamma-Glu-L-Lys-D-Ala-D-Ala) + di-trans,poly-cis-Undecaprenyl phosphate <=> UMP + MurAc(oyl-L-Ala-D-gamma-Glu-L-Lys-D-Ala-D-Ala)-diphospho-undecaprenol (R05629, EC 2.7.8.13). Catalysed by phospho-N-acetylmuramoyl-pentapeptide-transferase: C4H11_07215.
  MurAc(oyl-L-Ala-D-gamma-Glu-L-Lys-D-Ala-D-Ala)-diphospho-undecaprenol <=> Undecaprenyl-diphospho-N-acetylmuramoyl-(N-acetylglucosamine)-L-alanyl-gamma-D-glutamyl-L-lysyl-D-alanyl-D-alanine. MurAc(oyl-L-Ala-D-gamma-Glu-L-Lys-D-Ala-D-Ala)-diphospho-undecaprenol + UDP-N-acetyl-alpha-D-glucosamine <=> Undecaprenyl-diphospho-N-acetylmuramoyl-(N-acetylglucosamine)-L-alanyl-gamma-D-glutamyl-L-lysyl-D-alanyl-D-alanine + UDP (R05662, EC 2.4.1.227). Catalysed by UDP-N-acetylglucosamine--N-acetylmuramyl-(pentapeptide) pyrophosphoryl-undecaprenol N-acetylglucosamine transferase: murG.
  XTP <=> Xanthosine 5'-phosphate. XTP + H2O <=> Xanthosine 5'-phosphate + Diphosphate (R02720, EC 3.6.1.66). Catalysed by XTP/dITP diphosphohydrolase: C4H11_08290.
  Pantetheine <=> Pantetheine 4'-phosphate. ATP + Pantetheine <=> ADP + Pantetheine 4'-phosphate (R02971, EC 2.7.1.33). Catalysed by type III pantothenate kinase: C4H11_11770.
  UDP-N-acetylmuramoyl-L-alanine <=> UDP-N-acetylmuramate. ATP + UDP-N-acetylmuramate + L-Alanine <=> ADP + Orthophosphate + UDP-N-acetylmuramoyl-L-alanine (R03193, EC 6.3.2.8). Catalysed by UDP-N-acetylmuramate--alanine ligase: C4H11_07195.
  2-Carboxy-2,5-dihydro-5-oxofuran-2-acetate <=> 2-Oxo-2,3-dihydrofuran-5-acetate. 2-Carboxy-2,5-dihydro-5-oxofuran-2-acetate <=> 2-Oxo-2,3-dihydrofuran-5-acetate + CO2 (R03470, EC 4.1.1.44). Catalysed by 4-carboxymuconolactone decarboxylase: C4H11_09430.
  3'-AMP <=> Adenosine. 3'-AMP + H2O <=> Adenosine + Orthophosphate (R01562, EC 3.1.3.6). Catalysed by 5'/3'-nucleotidase: C4H11_03940.
  3'-UMP <=> Uridine. 3'-UMP + H2O <=> Uridine + Orthophosphate (R01877, EC 3.1.3.6). Catalysed by 5'/3'-nucleotidase: C4H11_03940.
  Carbamate <=> Carbamoyl phosphate. ATP + Carbamate <=> ADP + Carbamoyl phosphate (R01395, EC 6.3.5.5). Catalysed by carbamoyl-phosphate synthase large subunit: C4H11_08245.
  D-Allose 6-phosphate <=> D-Allulose 6-phosphate (R09030, EC 5.3.1.6). Catalysed by ribose 5-phosphate isomerase B: rpiB.
  L-Selenocysteine <=> L-Alanine + Hydrogen selenide. L-Selenocysteine + Reduced acceptor <=> Hydrogen selenide + L-Alanine + Acceptor (R03599, EC 4.4.1.16). Catalysed by cysteine desulfurase / selenocysteine lyase: C4H11_12275.
  Glutaminyl-tRNA <=> L-Glutamine. ATP + L-Glutamine + tRNA(Gln) <=> AMP + Diphosphate + Glutaminyl-tRNA (R03652, EC 6.1.1.18). Catalysed by glutaminyl-tRNA synthetase: C4H11_13405.
  3'-CMP <=> Cytidine. 3'-CMP + H2O <=> Cytidine + Orthophosphate (R02370, EC 3.1.3.6). Catalysed by 5'/3'-nucleotidase: C4H11_03940.
  Globoside <=> alpha-D-Galactosyl-(1->4)-beta-D-galactosyl-(1->4)-beta-D-glucosyl-(1<->1)-ceramide. alpha-D-Galactosyl-(1->4)-beta-D-galactosyl-(1->4)-beta-D-glucosyl-(1<->1)-ceramide + N-Acetyl-D-galactosamine <=> Globoside + H2O (R04184, EC 3.2.1.52). Catalysed by hexosaminidase: C4H11_04175, C4H11_07805, C4H11_07880, C4H11_11850.
  alpha-D-Galactosyl-(1->4)-beta-D-galactosyl-(1->4)-beta-D-glucosyl-(1<->1)-ceramide <=> Lactosylceramide. alpha-D-Galactosyl-(1->4)-beta-D-galactosyl-(1->4)-beta-D-glucosyl-(1<->1)-ceramide + H2O <=> D-Galactose + Lactosylceramide (R03618, EC 3.2.1.22). Catalysed by alpha-galactosidase: C4H11_03750.
  N-Acetyl-D-galactosaminyl-(N-acetylneuraminyl)-D-galactosyl-D-glucosylceramide <=> GM3. N-Acetyl-D-galactosaminyl-(N-acetylneuraminyl)-D-galactosyl-D-glucosylceramide + H2O <=> GM3 + N-Acetyl-D-galactosamine (R04586, EC 3.2.1.52). Catalysed by hexosaminidase: C4H11_04175, C4H11_07805, C4H11_07880, C4H11_11850.
  GM3 <=> Lactosylceramide. Lactosylceramide + N-Acetylneuraminate <=> GM3 + H2O (R03491, EC 3.2.1.18). Catalysed by sialidase-1: C4H11_09345, C4H11_13210.
  L-Selenocystathionine <=> Selenohomocysteine. L-Selenocystathionine + H2O <=> Selenohomocysteine + Ammonia + Pyruvate (R04941, EC 4.4.1.13). Catalysed by cysteine-S-conjugate beta-lyase: C4H11_13285.
  Selenohomocysteine <=> L-Selenomethionine. Selenohomocysteine + 5-Methyltetrahydropteroyltri-L-glutamate <=> L-Selenomethionine + Tetrahydropteroyltri-L-glutamate (R09365, EC 2.1.1.13). Catalysed by 5-methyltetrahydrofolate--homocysteine methyltransferase: metH.
  L-Selenomethionine <=> Selenomethionyl-tRNA(Met). ATP + L-Selenomethionine + tRNA(Met) <=> AMP + Diphosphate + Selenomethionyl-tRNA(Met) (R04773, EC 6.1.1.10). Catalysed by methionyl-tRNA synthetase: C4H11_07845.
  D-Urobilinogen <=> Bilirubin beta-diglucuronide. Bilirubin beta-diglucuronide + 2 H2O + 3 Reduced acceptor <=> D-Urobilinogen + 2 D-Glucuronate + 3 Acceptor (R04979, EC 3.2.1.31). Catalysed by beta-glucuronidase: C4H11_12345.
  GA2 <=> Lactosylceramide. GA2 + H2O <=> Lactosylceramide + N-Acetyl-D-galactosamine (R03492, EC 3.2.1.52). Catalysed by hexosaminidase: C4H11_04175, C4H11_07805, C4H11_07880, C4H11_11850.
  Guanosine 3'-phosphate <=> Guanosine. Guanosine 3'-phosphate + H2O <=> Guanosine + Orthophosphate (R02148, EC 3.1.3.6). Catalysed by 5'/3'-nucleotidase: C4H11_03940.
  Linamarin <=> Acetone cyanohydrin. Linamarin + H2O <=> Acetone cyanohydrin + beta-D-Glucose (R10040, EC 3.2.1.21). Catalysed by beta-glucosidase: C4H11_06930, C4H11_08830.
  (S)-2-Aminobutanoate <=> 2-Oxobutanoate. (S)-2-Aminobutanoate + 2-Oxoglutarate <=> 2-Oxobutanoate + L-Glutamate (R10991, EC 2.6.1.42). Catalysed by branched-chain amino acid aminotransferase: C4H11_06335.
  H. pylori KDO2-lipid IVA <=> Stearoyl-KDO2-lipid IVA. Octadecanoyl-[acyl-carrier protein] + H. pylori KDO2-lipid IVA <=> Stearoyl-KDO2-lipid IVA + Acyl-carrier protein (R12193, EC 2.3.1.-). Catalysed by Kdo2-lipid IVA lauroyltransferase/acyltransferase: C4H11_11575.
  Daidzin <=> Daidzein. Daidzin + H2O <=> Daidzein + beta-D-Glucose (R13051, EC 3.2.1.21). Catalysed by beta-glucosidase: C4H11_06930, C4H11_08830.
  Acyl-[acyl-carrier protein] + Malonyl-[acyl-carrier protein] <=> 3-Oxoacyl-[acyl-carrier protein] + CO2 + Acyl-carrier protein (R02768, EC 2.3.1.179). Catalysed by 3-oxoacyl-[acyl-carrier-protein] synthase II: fabF.

## Other genes on the map
  atpB (C4H11_02600): ATP synthase F0 subunit [K02108]
  atpF (C4H11_02590): ATP synthase F0 subunit [K02109]
  atpE (C4H11_02595): ATP synthase F0 subunit [K02110]
  C4H11_02580: F0F1 ATP synthase subunit alpha [K02111; EC 7.1.2.2, 7.2.2.1]
  C4H11_02610: F0F1 ATP synthase subunit beta [K02112; EC 7.1.2.2, 7.2.2.1]
  atpH (C4H11_02585): ATP synthase F1 subunit delta [K02113]
  atpC (C4H11_02605): ATP synthase F1 subunit epsilon [K02114]
  atpG (C4H11_02575): ATP synthase F1 subunit gamma [K02115]
  C4H11_03395: hypothetical protein [K02121]
  C4H11_03370: ATPase V [K02123]
  C4H11_03365: ATPase [K02124]
  C4H11_10085: glucosamine-6-phosphate deaminase [K02564; EC 3.5.99.6]
  C4H11_11050: glucosamine-6-phosphate deaminase [K02564; EC 3.5.99.6]
  C4H11_12840: glucosamine-6-phosphate deaminase [K02564; EC 3.5.99.6]
  C4H11_07225: penicillin-binding protein [K03587; EC 3.4.16.4]
  C4H11_03760: monofunctional biosynthetic peptidoglycan transglycosylase [K03814; EC 2.4.99.28]
  C4H11_00725: penicillin-binding protein [K05366; EC 2.4.99.28, 3.4.16.4]
  pbpC (C4H11_11055): penicillin-binding protein 1C [K05367; EC 2.4.99.28]
  mrdA (C4H11_07025): penicillin-binding protein 2 [K05515; EC 3.4.16.4]
  dacB (C4H11_09325): D-alanyl-D-alanine carboxypeptidase/D-alanyl-D-alanine-endopeptidase [K07259; EC 3.4.16.4, 3.4.21.-]
  C4H11_09665: NAD-dependent dehydratase [K28561; EC 1.-.-.-]

## Modules complete in this genome
  Lysine biosynthesis, DAP dehydrogenase pathway, aspartate => lysine (M00526)
  Valine/isoleucine biosynthesis, pyruvate => valine / 2-oxobutanoate => isoleucine (M00019)
  Serine biosynthesis, glycerate-3P => serine (M00020)
  Cysteine biosynthesis, serine => cysteine (M00021)
  Tetrahydrofolate biosynthesis, GTP => THF (M00126)
  Histidine biosynthesis, PRPP => histidine (M00026)
  beta-Oxidation, acyl-CoA synthesis (M00086)
  CMP-KDO biosynthesis, ribulose-5P => CMP-KDO (M00063)
  Histidine degradation, histidine => N-formiminoglutamate => glutamate (M00045)
  Glycolysis, core module involving three-carbon compounds (M00002)
  Pentose phosphate pathway (Pentose phosphate cycle) (M00004)
  PRPP biosynthesis, ribose-5P => PRPP (M00005)
  Pentose phosphate pathway, oxidative phase, glucose-6P => ribulose-5P (M00006)
  Glycolysis (Embden-Meyerhof pathway), glucose => pyruvate (M00001)
  NAD biosynthesis, aspartate => quinolinate => NAD (M00115)
  Pantothenate biosynthesis, valine/L-aspartate => pantothenate (M00119)
  Pentose phosphate pathway, non-oxidative phase, fructose-6P => ribose-5P (M00007)
  Proline biosynthesis, glutamate => proline (M00015)
  Coenzyme A biosynthesis, pantothenate => CoA (M00120)
  Cobalamin biosynthesis, cobyrinate a,c-diamide => cobalamin (M00122)
  Biotin biosynthesis, pimeloyl-ACP/CoA => biotin (M00123)
  Isoleucine biosynthesis, pyruvate => 2-oxobutanoate (M00535)
  Glycine cleavage system (M00621)
  Galacturonate degradation, bacteria, galacturonate => pyruvate + glyceraldehyde-3P (M00631)
  F-type ATPase, prokaryotes and chloroplasts (M00157)
  Phosphate acetyltransferase-acetate kinase pathway, acetyl-CoA => acetate (M00579)
  Leucine biosynthesis, 2-oxoisovalerate => 2-oxoisocaproate (M00432)
  Fatty acid biosynthesis, elongation (M00083)
  Pyruvate oxidation, pyruvate => acetyl-CoA (M00307)
  Phosphatidylethanolamine (PE) biosynthesis, PA => PS => PE (M00093)
  CAM (Crassulacean acid metabolism), light (M00169)
  Glycogen degradation, glycogen => glucose-6P (M00855)
  dTDP-L-Rha biosynthesis, Glc-1P => dTDP-L-Rha (M00793)
  Lipoic acid biosynthesis, plants and bacteria, octanoyl-ACP => dihydrolipoyl-E2/H (M00881)
  GDP-L-Fuc biosynthesis, GDP-Man => GDP-L-Fuc (M01016)
  UDP-GlcA/GalA biosynthesis, UDP-Glc => UDP-GlcA => UDP-GalA (M00999)
  UDP-Galf biosynthesis, UDP-Glc => UDP-Galf (M01004)
  GDP-Man biosynthesis, Fru-6P => GDP-Man (M01000)

## Related pathways
  Glycolysis / Gluconeogenesis; Citrate cycle (TCA cycle); Pentose phosphate pathway; Pentose and glucuronate interconversions; Fructose and mannose metabolism; Galactose metabolism; Ascorbate and aldarate metabolism; Fatty acid biosynthesis; Ubiquinone and other terpenoid-quinone biosynthesis; Oxidative phosphorylation; Arginine biosynthesis; Purine metabolism; Pyrimidine metabolism; Alanine, aspartate and glutamate metabolism; Glycine, serine and threonine metabolism; Monobactam biosynthesis; Cysteine and methionine metabolism; Valine, leucine and isoleucine degradation; Valine, leucine and isoleucine biosynthesis; Lysine biosynthesis; Arginine and proline metabolism; Carbapenem biosynthesis; Histidine metabolism; Tyrosine metabolism; Phenylalanine metabolism; Benzoate degradation; Phenylalanine, tyrosine and tryptophan biosynthesis; Novobiocin biosynthesis; beta-Alanine metabolism; Taurine and hypotaurine metabolism; Selenocompound metabolism; Cyanoamino acid metabolism; D-Amino acid metabolism; Glutathione metabolism; Starch and sucrose metabolism; Other glycan degradation; Amino sugar and nucleotide sugar metabolism; Streptomycin biosynthesis; Polyketide sugar unit biosynthesis; Acarbose and validamycin biosynthesis; Lipopolysaccharide biosynthesis; O-Antigen nucleotide sugar biosynthesis; Exopolysaccharide biosynthesis; Peptidoglycan biosynthesis; Teichoic acid biosynthesis; Glycerolipid metabolism; Inositol phosphate metabolism; Glycerophospholipid metabolism; Sphingolipid metabolism; Pyruvate metabolism; Glyoxylate and dicarboxylate metabolism; Propanoate metabolism; Butanoate metabolism; C5-Branched dibasic acid metabolism; One carbon pool by folate; Methane metabolism; Carbon fixation by Calvin cycle; Other carbon fixation pathways; Thiamine metabolism; Riboflavin metabolism; Vitamin B6 metabolism; Nicotinate and nicotinamide metabolism; Pantothenate and CoA biosynthesis; Biotin metabolism; Lipoic acid metabolism; Folate biosynthesis; Porphyrin metabolism; Terpenoid backbone biosynthesis; Nitrogen metabolism; Sulfur metabolism; Degradation of flavonoids; Biosynthesis of various plant secondary metabolites
